# Ribosome - Mycobacterium avium subsp. paratuberculosis MAP4
KEGG pathway mao03010
Organism: Mycobacterium avium subsp. paratuberculosis MAP4 (Prokaryotes > Bacteria > Actinomycetota > Mycobacterium)
Genes are placed on KEGG's reference pathway by orthology. The organism may not use every step.
Only part of this genome's gene assignments is listed here.
Class: Genetic Information Processing > Translation

Genes:
* MAP4_4238: large subunit ribosomal protein L1 [K02863]
* MAP4_4250: large subunit ribosomal protein L10 [K02864]
* MAP4_4237: large subunit ribosomal protein L11 [K02867]
* MAP4_4370: large subunit ribosomal protein L13 [K02871]
* MAP4_4302: large subunit ribosomal protein L14 [K02874]
* MAP4_4311: large subunit ribosomal protein L15 [K02876]
* MAP4_4293: large subunit ribosomal protein L16 [K02878]
* MAP4_4359: large subunit ribosomal protein L17 [K02879]
* MAP4_4308: large subunit ribosomal protein L18 [K02881]
* MAP4_0830: large subunit ribosomal protein L19 [K02884]
* MAP4_2491: large subunit ribosomal protein L20 [K02887]
* MAP4_1558: large subunit ribosomal protein L21 [K02888]
* MAP4_4291: large subunit ribosomal protein L22 [K02890]
* MAP4_4288: large subunit ribosomal protein L23 [K02892]
* MAP4_4303: large subunit ribosomal protein L24 [K02895]
* MAP4_2880: large subunit ribosomal protein L25 [K02897]
* MAP4_1559: large subunit ribosomal protein L27 [K02899]
* MAP4_0790: large subunit ribosomal protein L28 [K02902]
* MAP4_4294: large subunit ribosomal protein L29 [K02904]
* MAP4_4286: large subunit ribosomal protein L3 [K02906]
* MAP4_4310: large subunit ribosomal protein L30 [K02907]
* MAP4_2945: large subunit ribosomal protein L32 [K02911]
* MAP4_4476: large subunit ribosomal protein L34 [K02914]
* MAP4_2492: large subunit ribosomal protein L35 [K02916]
* MAP4_4354: large subunit ribosomal protein L36 [K02919]
* MAP4_4287: large subunit ribosomal protein L4 [K02926]
* MAP4_4304: large subunit ribosomal protein L5 [K02931]
* MAP4_4307: large subunit ribosomal protein L6 [K02933]
* MAP4_4251: large subunit ribosomal protein L7/L12 [K02935]
* MAP4_3805: large subunit ribosomal protein L9 [K02939]
* MAP4_2522: small subunit ribosomal protein S1 [K02945]
* MAP4_4285: small subunit ribosomal protein S10 [K02946]
* MAP4_4356: small subunit ribosomal protein S11 [K02948]
* MAP4_4265: small subunit ribosomal protein S12 [K02950]
* MAP4_4355: small subunit ribosomal protein S13 [K02952]
* MAP4_0915: small subunit ribosomal protein S15 [K02956]
* MAP4_0825: small subunit ribosomal protein S16 [K02959]
* MAP4_4295: small subunit ribosomal protein S17 [K02961]
* MAP4_3806: 30S ribosomal protein S18 RpsR1 [K02963]
* MAP4_4290: small subunit ribosomal protein S19 [K02965]
* MAP4_0848: small subunit ribosomal protein S2 [K02967]
* MAP4_1600: 30S ribosomal protein S20 rpsT [K02968]
* MAP4_4292: small subunit ribosomal protein S3 [K02982]
* MAP4_4357: small subunit ribosomal protein S4 [K02986]
* MAP4_4309: small subunit ribosomal protein S5 [K02988]
* MAP4_3808: small subunit ribosomal protein S6 [K02990]
* MAP4_4266: small subunit ribosomal protein S7 [K02992]
* MAP4_4306: small subunit ribosomal protein S8 [K02994]
* MAP4_4371: small subunit ribosomal protein S9 [K02996]
